One subsystem of AGORA2 Escherichia coli P0304777 2, a genome-scale metabolic model of Escherichia coli P0304777 2, version 2.01: 18 reactions and 8 genes.

1. Hydrolysis of L-alanyl-L-aspartate, EC 3.4.11.23
   L-alanyl-L-aspartate + H2O <=> L-alanine + L-aspartate  (cytosol)
   Genes: ECP03047772_RS03060 or ECP03047772_RS25080 or ECP03047772_RS14380 or ECP03047772_RS06300 or ECP03047772_RS03420 or ECP03047772_RS05765 or ECP03047772_RS15315 or (ECP03047772_RS05765 or ECP03047772_RS25655)

2. Hydrolysis of L-alanyl-L-glutamine, EC 3.4.11.23
   L-alanyl-L-glutamine + H2O <=> L-alanine + L-glutamine  (cytosol)
   Genes: ECP03047772_RS03060 or ECP03047772_RS25080 or ECP03047772_RS14380 or ECP03047772_RS06300 or ECP03047772_RS03420 or ECP03047772_RS05765 or ECP03047772_RS15315 or (ECP03047772_RS25655 or ECP03047772_RS05765)

3. Hydrolysis of L-alanyl-L-glutamate, EC 3.4.11.23
   L-alanyl-L-glutamate + H2O <=> L-alanine + L-glutamate  (cytosol)
   Genes: ECP03047772_RS03060 or ECP03047772_RS25080 or ECP03047772_RS14380 or ECP03047772_RS06300 or ECP03047772_RS03420 or ECP03047772_RS05765 or ECP03047772_RS15315 or (ECP03047772_RS25655 or ECP03047772_RS05765)

4. Hydrolysis of L-alanylglycine, EC 3.4.11.23
   L-alanylglycine + H2O <=> L-alanine + Glycine  (cytosol)
   Genes: ECP03047772_RS03060 or ECP03047772_RS25080 or ECP03047772_RS14380 or ECP03047772_RS06300 or ECP03047772_RS03420 or ECP03047772_RS05765 or ECP03047772_RS15315 or (ECP03047772_RS05765 or ECP03047772_RS25655)

5. Hydrolysis of L-alanyl-L-histidine, EC 3.4.11.23
   L-alanyl-L-histidine + H2O <=> L-alanine + L-histidine  (cytosol)
   Genes: ECP03047772_RS03060 or ECP03047772_RS25080 or ECP03047772_RS14380 or ECP03047772_RS06300 or ECP03047772_RS03420 or ECP03047772_RS05765 or ECP03047772_RS15315 or (ECP03047772_RS05765 or ECP03047772_RS25655)

6. Hydrolysis of L-alanyl-L-leucine, EC 3.4.11.23
   L-alanyl-L-leucine + H2O <=> L-alanine + L-leucine  (cytosol)
   Genes: ECP03047772_RS03060 or ECP03047772_RS25080 or ECP03047772_RS14380 or ECP03047772_RS06300 or ECP03047772_RS03420 or ECP03047772_RS05765 or ECP03047772_RS15315 or (ECP03047772_RS05765 or ECP03047772_RS25655)

7. Hydrolysis of L-alanyl-L-threonine, EC 3.4.11.23
   L-alanyl-L-threonine + H2O <=> L-alanine + L-threonine  (cytosol)
   Genes: ECP03047772_RS03060 or ECP03047772_RS25080 or ECP03047772_RS14380 or ECP03047772_RS06300 or ECP03047772_RS03420 or ECP03047772_RS05765 or ECP03047772_RS15315 or (ECP03047772_RS25655 or ECP03047772_RS05765)

8. Hydrolysis of L-methionyl-L-alanine, EC 3.4.11.23
   H2O + L-methionyl-L-alanine <=> L-alanine + L-methionine  (cytosol)
   Genes: ECP03047772_RS03060 or ECP03047772_RS25080 or ECP03047772_RS14380 or ECP03047772_RS06300 or ECP03047772_RS03420 or ECP03047772_RS05765 or ECP03047772_RS15315 or (ECP03047772_RS05765 or ECP03047772_RS25655)

9. Hydrolysis of Glycyl-L-methionine, EC 3.4.11.23
   Glycyl-L-methionine + H2O <=> Glycine + L-methionine  (cytosol)
   Genes: ECP03047772_RS03060 or ECP03047772_RS25080 or ECP03047772_RS14380 or ECP03047772_RS06300 or ECP03047772_RS03420 or ECP03047772_RS05765 or ECP03047772_RS15315 or (ECP03047772_RS25655 or ECP03047772_RS05765)

10. Hydrolysis of Glycyl-L-asparagine, EC 3.4.11.23
   Glycyl-L-asparagine + H2O <=> L-asparagine + Glycine  (cytosol)
   Genes: ECP03047772_RS03060 or ECP03047772_RS25080 or ECP03047772_RS14380 or ECP03047772_RS06300 or ECP03047772_RS03420 or ECP03047772_RS05765 or ECP03047772_RS15315 or (ECP03047772_RS05765 or ECP03047772_RS25655)

11. Hydrolysis of Glycyl-L-aspartate, EC 3.4.11.23
   Glycyl-L-aspartate + H2O <=> L-aspartate + Glycine  (cytosol)
   Genes: ECP03047772_RS03060 or ECP03047772_RS25080 or ECP03047772_RS14380 or ECP03047772_RS06300 or ECP03047772_RS03420 or ECP03047772_RS05765 or ECP03047772_RS15315 or (ECP03047772_RS05765 or ECP03047772_RS25655)

12. Hydrolysis of Glycyl-L-glutamine, EC 3.4.11.23
   Glycyl-L-glutamine + H2O <=> L-glutamine + Glycine  (cytosol)
   Genes: ECP03047772_RS03060 or ECP03047772_RS25080 or ECP03047772_RS14380 or ECP03047772_RS06300 or ECP03047772_RS03420 or ECP03047772_RS05765 or ECP03047772_RS15315 or (ECP03047772_RS05765 or ECP03047772_RS25655)

13. Hydrolysis of Glycyl-L-glutamate, EC 3.4.11.23
   Glycyl-L-glutamate + H2O <=> L-glutamate + Glycine  (cytosol)
   Genes: ECP03047772_RS03060 or ECP03047772_RS25080 or ECP03047772_RS14380 or ECP03047772_RS06300 or ECP03047772_RS03420 or ECP03047772_RS05765 or ECP03047772_RS15315 or (ECP03047772_RS25655 or ECP03047772_RS05765)

14. Hydrolysis of Glycylleucine, EC 3.4.11.2
   Glycylleucine + H2O <=> Glycine + L-leucine  (cytosol)
   Genes: ECP03047772_RS03060 or ECP03047772_RS25080 or ECP03047772_RS14380 or ECP03047772_RS06300 or ECP03047772_RS03420 or ECP03047772_RS05765 or ECP03047772_RS15315 or (ECP03047772_RS25655 or ECP03047772_RS05765)

15. Hydrolysis of Glycylphenylalanine, EC 3.4.11.2
   Glycylphenylalanine + H2O <=> Glycine + L-phenylalanine  (cytosol)
   Genes: ECP03047772_RS03060 or ECP03047772_RS25080 or ECP03047772_RS14380 or ECP03047772_RS06300 or ECP03047772_RS03420 or ECP03047772_RS05765 or ECP03047772_RS15315 or (ECP03047772_RS05765 or ECP03047772_RS25655)

16. Hydrolysis of Prolylglycine, EC 3.4.13.18
   Glycylproline + H2O <=> Glycine + L-proline  (cytosol)
   Genes: ECP03047772_RS03060 or ECP03047772_RS25080 or ECP03047772_RS14380 or ECP03047772_RS06300 or ECP03047772_RS03420 or ECP03047772_RS05765 or ECP03047772_RS15315 or (ECP03047772_RS25655 or ECP03047772_RS05765)

17. Hydrolysis of Glycyl-L-tyrosine, EC 3.4.11.23
   Glycyl-L-tyrosine + H2O <=> Glycine + L-tyrosine  (cytosol)
   Genes: ECP03047772_RS03060 or ECP03047772_RS25080 or ECP03047772_RS14380 or ECP03047772_RS06300 or ECP03047772_RS03420 or ECP03047772_RS05765 or ECP03047772_RS15315 or (ECP03047772_RS25655 or ECP03047772_RS05765)

18. Gly-Cys aminopeptidase
   Gly-Cys + H2O => L-cysteine + Glycine  (cytosol)
   Genes: ECP03047772_RS03060 or ECP03047772_RS25080 or ECP03047772_RS14380 or ECP03047772_RS06300 or ECP03047772_RS03420 or ECP03047772_RS05765 or ECP03047772_RS15315 or (ECP03047772_RS25655 or ECP03047772_RS05765)

Genes: ECP03047772_RS03060, ECP03047772_RS25080, ECP03047772_RS14380, ECP03047772_RS06300, ECP03047772_RS03420, ECP03047772_RS05765, ECP03047772_RS15315, ECP03047772_RS25655

Subsystem: Peptide metabolism